A KEGG organism pathway
Organism: Streptococcus salivarius JIM8777 (Prokaryotes > Bacteria > Bacilli > Streptococcus)
The steps and any description are KEGG's general ones. This genome's genes are matched to them by orthology.
Only part of this genome's gene assignments is listed here.

Reactions:
- UDP-N-acetyl-alpha-D-glucosamine => UDP-N-acetyl-3-(1-carboxyvinyl)-D-glucosamine. Phosphoenolpyruvate + UDP-N-acetyl-alpha-D-glucosamine <=> UDP-N-acetyl-3-(1-carboxyvinyl)-D-glucosamine + Orthophosphate (R00660, EC 2.5.1.7). Catalysed by UDP-N-acetylglucosamine 1-carboxyvinyltransferase: murA1 (SALIVA_0978), murA2 (SALIVA_1616).
- UDP-N-acetyl-3-(1-carboxyvinyl)-D-glucosamine => UDP-N-acetylmuramate. UDP-N-acetylmuramate + NAD+ <=> UDP-N-acetyl-3-(1-carboxyvinyl)-D-glucosamine + NADH + H+ (R03191, EC 1.3.1.98). Catalysed by UDP-N-acetylmuramate dehydrogenase: murB (SALIVA_1586).
- UDP-N-acetylmuramate => UDP-N-acetylmuramoyl-L-alanine. ATP + UDP-N-acetylmuramate + L-Alanine <=> ADP + Orthophosphate + UDP-N-acetylmuramoyl-L-alanine (R03193, EC 6.3.2.8). Catalysed by UDP-N-acetylmuramate--alanine ligase: murC (SALIVA_0239).
- UDP-N-acetylmuramoyl-L-alanine => UDP-N-acetylmuramoyl-L-alanyl-D-glutamate. ATP + UDP-N-acetylmuramoyl-L-alanine + D-Glutamate <=> ADP + Orthophosphate + UDP-N-acetylmuramoyl-L-alanyl-D-glutamate (R02783, EC 6.3.2.9). Catalysed by UDP-N-acetylmuramoylalanine--D-glutamate ligase: murD (SALIVA_0785).
- UDP-N-acetylmuramoyl-L-alanyl-D-glutamate => UDP-N-acetylmuramoyl-L-alanyl-gamma-D-glutamyl-L-lysine. ATP + UDP-N-acetylmuramoyl-L-alanyl-D-glutamate + L-Lysine <=> ADP + Orthophosphate + UDP-N-acetylmuramoyl-L-alanyl-gamma-D-glutamyl-L-lysine (R02786, EC 6.3.2.7). Catalysed by UDP-N-acetylmuramoyl-L-alanyl-D-glutamate-L-lysine ligase: murE (SALIVA_0324).
- UDP-N-acetylmuramoyl-L-alanyl-gamma-D-glutamyl-L-lysine + D-Alanyl-D-alanine => UDPMurNAc(oyl-L-Ala-D-gamma-Glu-L-Lys-D-Ala-D-Ala). ATP + UDP-N-acetylmuramoyl-L-alanyl-gamma-D-glutamyl-L-lysine + D-Alanyl-D-alanine <=> ADP + Orthophosphate + UDPMurNAc(oyl-L-Ala-D-gamma-Glu-L-Lys-D-Ala-D-Ala) (R04573, EC 6.3.2.10). Catalysed by UDP-N-acetylmuramoyl-tripeptide--D-alanyl-D-alanine ligase: murF (SALIVA_1630).
- UDPMurNAc(oyl-L-Ala-D-gamma-Glu-L-Lys-D-Ala-D-Ala) + di-trans,poly-cis-Undecaprenyl phosphate => MurAc(oyl-L-Ala-D-gamma-Glu-L-Lys-D-Ala-D-Ala)-diphospho-undecaprenol. UDPMurNAc(oyl-L-Ala-D-gamma-Glu-L-Lys-D-Ala-D-Ala) + di-trans,poly-cis-Undecaprenyl phosphate <=> UMP + MurAc(oyl-L-Ala-D-gamma-Glu-L-Lys-D-Ala-D-Ala)-diphospho-undecaprenol (R05629, EC 2.7.8.13). Catalysed by phospho-N-acetylmuramoyl-pentapeptide-transferase: mraY (SALIVA_1757).
- MurAc(oyl-L-Ala-D-gamma-Glu-L-Lys-D-Ala-D-Ala)-diphospho-undecaprenol => Undecaprenyl-diphospho-N-acetylmuramoyl-(N-acetylglucosamine)-L-alanyl-gamma-D-glutamyl-L-lysyl-D-alanyl-D-alanine. MurAc(oyl-L-Ala-D-gamma-Glu-L-Lys-D-Ala-D-Ala)-diphospho-undecaprenol + UDP-N-acetyl-alpha-D-glucosamine <=> Undecaprenyl-diphospho-N-acetylmuramoyl-(N-acetylglucosamine)-L-alanyl-gamma-D-glutamyl-L-lysyl-D-alanyl-D-alanine + UDP (R05662, EC 2.4.1.227). Catalysed by UDP-N-acetylglucosamine--N-acetylmuramyl-(pentapeptide) pyrophosphoryl-undecaprenol N-acetylglucosamine transferase: murG (SALIVA_0786).
- Undecaprenyl-diphospho-N-acetylmuramoyl-(N-acetylglucosamine)-L-alanyl-gamma-D-glutamyl-L-lysyl-D-alanyl-D-alanine => Undecaprenyl-diphospho-N-acetylmuramoyl-(N-acetylglucosamine)-L-alanyl-D-isoglutaminyl-L-lysyl-D-alanyl-D-alanine. ATP + Undecaprenyl-diphospho-N-acetylmuramoyl-(N-acetylglucosamine)-L-alanyl-gamma-D-glutamyl-L-lysyl-D-alanyl-D-alanine + Ammonia <=> ADP + Orthophosphate + Undecaprenyl-diphospho-N-acetylmuramoyl-(N-acetylglucosamine)-L-alanyl-D-isoglutaminyl-L-lysyl-D-alanyl-D-alanine (R05030, EC 6.3.5.13). Catalysed by lipid II isoglutaminyl synthase (glutamine-hydrolysing): SALIVA_0815; lipid II isoglutaminyl synthase (glutamine-hydrolysing): SALIVA_0816.
- Undecaprenyl-diphospho-N-acetylmuramoyl-(N-acetylglucosamine)-L-alanyl-gamma-D-glutamyl-L-lysyl-D-alanyl-D-alanine => Undecaprenyl-diphospho-N-acetylmuramoyl-(N-acetylglucosamine)-L-alanyl-gamma-D-glutamyl-L-lysyl-(L-alanyl)-D-alanyl-D-alanine. L-Alanyl-tRNA + Undecaprenyl-diphospho-N-acetylmuramoyl-(N-acetylglucosamine)-L-alanyl-gamma-D-glutamyl-L-lysyl-D-alanyl-D-alanine <=> tRNA(Ala) + Undecaprenyl-diphospho-N-acetylmuramoyl-(N-acetylglucosamine)-L-alanyl-gamma-D-glutamyl-L-lysyl-(L-alanyl)-D-alanyl-D-alanine (R08779, EC 2.3.2.10). Catalysed by serine/alanine adding enzyme: murM (SALIVA_0993).
- Undecaprenyl-diphospho-N-acetylmuramoyl-(N-acetylglucosamine)-L-alanyl-gamma-D-glutamyl-L-lysyl-(L-alanyl)-D-alanyl-D-alanine => Undecaprenyl-diphospho-N-acetylmuramoyl-(N-acetylglucosamine)-L-alanyl-gamma-D-glutamyl-L-lysyl-(L-alanyl-L-alanyl)-D-alanyl-D-alanine. L-Alanyl-tRNA + Undecaprenyl-diphospho-N-acetylmuramoyl-(N-acetylglucosamine)-L-alanyl-gamma-D-glutamyl-L-lysyl-(L-alanyl)-D-alanyl-D-alanine <=> tRNA(Ala) + Undecaprenyl-diphospho-N-acetylmuramoyl-(N-acetylglucosamine)-L-alanyl-gamma-D-glutamyl-L-lysyl-(L-alanyl-L-alanyl)-D-alanyl-D-alanine (R08780, EC 2.3.2.-). Catalysed by alanine adding enzyme: murO (SALIVA_0323), murN (SALIVA_0611).
- UDP-N-acetylmuramoyl-L-alanyl-gamma-D-glutamyl-meso-2,6-diaminopimelate + D-Alanyl-D-alanine => UDP-N-acetylmuramoyl-L-alanyl-D-glutamyl-6-carboxy-L-lysyl-D-alanyl-D-alanine. ATP + UDP-N-acetylmuramoyl-L-alanyl-gamma-D-glutamyl-meso-2,6-diaminopimelate + D-Alanyl-D-alanine <=> ADP + Orthophosphate + UDP-N-acetylmuramoyl-L-alanyl-D-glutamyl-6-carboxy-L-lysyl-D-alanyl-D-alanine (R04617, EC 6.3.2.10). Catalysed by UDP-N-acetylmuramoyl-tripeptide--D-alanyl-D-alanine ligase: murF.
- UDP-N-acetylmuramoyl-L-alanyl-D-glutamyl-6-carboxy-L-lysyl-D-alanyl-D-alanine + di-trans,poly-cis-Undecaprenyl phosphate => Undecaprenyl-diphospho-N-acetylmuramoyl-L-alanyl-D-glutamyl-meso-2,6-diaminopimeloyl-D-alanyl-D-alanine. UDP-N-acetylmuramoyl-L-alanyl-D-glutamyl-6-carboxy-L-lysyl-D-alanyl-D-alanine + di-trans,poly-cis-Undecaprenyl phosphate <=> UMP + Undecaprenyl-diphospho-N-acetylmuramoyl-L-alanyl-D-glutamyl-meso-2,6-diaminopimeloyl-D-alanyl-D-alanine (R05630, EC 2.7.8.13). Catalysed by phospho-N-acetylmuramoyl-pentapeptide-transferase: mraY.
- Undecaprenyl-diphospho-N-acetylmuramoyl-L-alanyl-D-glutamyl-meso-2,6-diaminopimeloyl-D-alanyl-D-alanine => Undecaprenyl-diphospho-N-acetylmuramoyl-(N-acetylglucosamine)-L-alanyl-D-glutamyl-meso-2,6-diaminopimeloyl-D-alanyl-D-alanine. Undecaprenyl-diphospho-N-acetylmuramoyl-L-alanyl-D-glutamyl-meso-2,6-diaminopimeloyl-D-alanyl-D-alanine + UDP-N-acetyl-alpha-D-glucosamine <=> Undecaprenyl-diphospho-N-acetylmuramoyl-(N-acetylglucosamine)-L-alanyl-D-glutamyl-meso-2,6-diaminopimeloyl-D-alanyl-D-alanine + UDP (R05032, EC 2.4.1.227). Catalysed by UDP-N-acetylglucosamine--N-acetylmuramyl-(pentapeptide) pyrophosphoryl-undecaprenol N-acetylglucosamine transferase: murG.
- UDP-N-acetyl-3-(1-carboxyvinyl)-D-glucosamine => UDP-N-acetylmuramate. UDP-N-acetylmuramate + NADP+ <=> UDP-N-acetyl-3-(1-carboxyvinyl)-D-glucosamine + NADPH + H+ (R03192, EC 1.3.1.98). Catalysed by UDP-N-acetylmuramate dehydrogenase: murB.
- D-Alanine <=> D-Alanyl-D-alanine. ATP + 2 D-Alanine <=> ADP + Orthophosphate + D-Alanyl-D-alanine (R01150, EC 6.3.2.4). Catalysed by D-alanine-D-alanine ligase: ddl (SALIVA_1639).
- di-trans,poly-cis-Undecaprenol => di-trans,poly-cis-Undecaprenyl phosphate. ATP + di-trans,poly-cis-Undecaprenol <=> ADP + di-trans,poly-cis-Undecaprenyl phosphate (R05626, EC 2.7.1.66). Catalysed by undecaprenol kinase: dgkA (SALIVA_0630).
- trans,trans-Farnesyl diphosphate => di-trans,poly-cis-Undecaprenyl diphosphate. trans,trans-Farnesyl diphosphate + 8 Isopentenyl diphosphate <=> di-trans,poly-cis-Undecaprenyl diphosphate + 8 Diphosphate (R06447, EC 2.5.1.31). Catalysed by undecaprenyl diphosphate synthase: uppS (SALIVA_0196).
- di-trans,poly-cis-Undecaprenyl diphosphate => di-trans,poly-cis-Undecaprenyl phosphate. di-trans,poly-cis-Undecaprenyl diphosphate + H2O <=> di-trans,poly-cis-Undecaprenyl phosphate + Orthophosphate (R05627, EC 3.6.1.27). Catalysed by undecaprenyl-diphosphatase: uppP (SALIVA_0173); undecaprenyl-diphosphatase: SALIVA_0265.

Other genes on the map:
- pbp2b (SALIVA_0626): penicillin-binding protein 2B [K00687]
- ftsW (SALIVA_0470): peptidoglycan glycosyltransferase [K03588; EC 2.4.99.28]
- pbp1b (SALIVA_1937): penicillin-binding protein 1B [K03693]
- pbp1a (SALIVA_0231): penicillin-binding protein 1A (peptidoglycan glycosyltransferase) (HMW classe A) [K05366; EC 2.4.99.28, 3.4.16.4]
- rodA (SALIVA_0858): peptidoglycan glycosyltransferase [K05837; EC 2.4.99.28]
- dacA1 (SALIVA_0099): D-alanyl-D-alanine carboxypeptidase dacA precursor [K07258; EC 3.4.16.4]
- dacA (SALIVA_0100): putative D-alanyl-D-alanine carboxypeptidase; penicillin-binding protein [K07258; EC 3.4.16.4]
- SALIVA_0129: putative D,D-carboxypeptidase (D-alanyl-D-alanine carboxypeptidase) [K07260; EC 3.4.17.14]
- SALIVA_0442: hypothetical protein [K07260; EC 3.4.17.14]
- SALIVA_0443: putative D,D-carboxypeptidase [K07260; EC 3.4.17.14]
- SALIVA_0518: hypothetical protein [K07260; EC 3.4.17.14]
- pbp2A (SALIVA_0208): penicillin-binding protein 2A (peptidoglycan glycosyltransferase) (HMW classe A) [K12555; EC 2.4.99.28, 3.4.16.4]
- pbp2X (SALIVA_1758): penicillin-binding protein 2X [K12556]

The pathway described above: Peptidoglycan biosynthesis - Streptococcus salivarius JIM8777
KEGG pathway stj00550
Class: Metabolism > Glycan biosynthesis and metabolism

Peptidoglycan is a macromolecule made of long aminosugar strands cross-linked by short peptides. It forms the cell wall in bacteria surrounding the cytoplasmic membrane. The glycan strands are typically comprised of repeating N-acetylglucosamine (GlcNAc) and N-acetylmuramic acid (MurNAc) disaccharides. Each MurNAc is linked to a peptide of three to five amino acid residues. Disaccharide subunits are first assembled on the cytoplasmic side of the bacterial membrane on a polyisoprenoid anchor (lipid I and II). Polymerization of disaccharide subunits by transglycosylases and cross-linking of glycan strands by transpeptidases occur on the other side of the membrane. Bacterial cell wall biosynthesis inhibitors form a major class of antibiotics.
